A KEGG organism pathway
Organism: Lactobacillus johnsonii N6.2 (Prokaryotes > Bacteria > Bacilli > Lactobacillus)
Genes are placed on KEGG's reference pathway by orthology. The organism may not use every step.

[Reactions]
* Pyruvate => (S)-2-Acetolactate. (S)-2-Acetolactate + CO2 <=> 2 Pyruvate (R00226, EC 2.2.1.6). Catalysed by acetolactate synthase I/II/III large subunit: T285_05165.
* 2-Oxobutanoate => (S)-2-Aceto-2-hydroxybutanoate. Pyruvate + 2-Oxobutanoate <=> (S)-2-Aceto-2-hydroxybutanoate + CO2 (R08648, EC 2.2.1.6). Catalysed by acetolactate synthase I/II/III large subunit: T285_05165.
* (S)-2-Acetolactate => (R)-Acetoin. (S)-2-Acetolactate <=> (R)-Acetoin + CO2 (R02948, EC 4.1.1.5). Catalysed by acetolactate decarboxylase: T285_05160.

Name of this pathway: 2-Oxocarboxylic acid metabolism - Lactobacillus johnsonii N6.2
KEGG pathway ljn01210
Class: Pathway map

2-Oxocarboxylic acids, also called 2-oxo acids and alpha-keto acids, are the most elementary set of metabolites that includes pyruvate (2-oxopropanoate), 2-oxobutanoate, oxaloacetate (2-oxosuccinate) and 2-oxoglutarate. This diagram illustrates the architecture of chain extension and modification reaction modules for 2-oxocarboxylic acids. The chain extension module RM001 is a tricarboxylic pathway where acetyl-CoA derived carbon is used to extend the chain length by one. The chain modification modules RM002 (including RM032) and RM033, together with a reductive amination step (RC00006 or RC00036), generate basic and branched-chain amino acids, respectively. The modification module RM030 is used in the biosynthesis of glucosinolates, a class of plant secondary metabolites, for conversion to oxime followed by addition of thio-glucose moiety. Furthermore, the chain extension from 2-oxoadipate to 2-oxosuberate is followed by coenzyme B biosynthesis in methonogenic archaea.

[Related pathways]
* Citrate cycle (TCA cycle); Arginine biosynthesis; Alanine, aspartate and glutamate metabolism; Glycine, serine and threonine metabolism; Cysteine and methionine metabolism; Valine, leucine and isoleucine biosynthesis; Lysine biosynthesis; Lysine degradation; Pyruvate metabolism; Propanoate metabolism; Methane metabolism
